A KEGG organism pathway
Organism: Sphingopyxis sp. 113P3 (Prokaryotes > Bacteria > Alphaproteobacteria > Sphingopyxis)
Projected from a reference pathway through KEGG orthologs, so not all of it need apply to this organism.

Reaction sequence 1 (genes listed for only part of it):
1. GTP => 2,5-Diamino-6-(5-phospho-D-ribosylamino)pyrimidin-4(3H)-one. GTP + 4 H2O <=> Formate + 2,5-Diamino-6-(5-phospho-D-ribosylamino)pyrimidin-4(3H)-one + 2 Orthophosphate (R00425, EC 3.5.4.25). Catalysed by GTP cyclohydrolase II: LH20_17060; 3,4-dihydroxy 2-butanone 4-phosphate synthase / GTP cyclohydrolase II: LH20_14685, LH20_21405.
2. 2,5-Diamino-6-(5-phospho-D-ribosylamino)pyrimidin-4(3H)-one => 5-Amino-6-(5'-phosphoribosylamino)uracil. 2,5-Diamino-6-(5-phospho-D-ribosylamino)pyrimidin-4(3H)-one + H2O <=> 5-Amino-6-(5'-phosphoribosylamino)uracil + Ammonia (R03459, EC 3.5.4.26). Catalysed by diaminohydroxyphosphoribosylaminopyrimidine deaminase / 5-amino-6-(5-phosphoribosylamino)uracil reductase: LH20_21350.
3. 5-Amino-6-(5'-phosphoribosylamino)uracil => 5-Amino-6-(5'-phospho-D-ribitylamino)uracil. 5-Amino-6-(5'-phospho-D-ribitylamino)uracil + NADP+ <=> 5-Amino-6-(5'-phosphoribosylamino)uracil + NADPH + H+ (R03458, EC 1.1.1.193). Catalysed by diaminohydroxyphosphoribosylaminopyrimidine deaminase / 5-amino-6-(5-phosphoribosylamino)uracil reductase: LH20_21350.
4. 5-Amino-6-(5'-phospho-D-ribitylamino)uracil => 5-Amino-6-(1-D-ribitylamino)uracil. Reaction R07280. No gene is listed for this step.
5. New starting compound: D-Ribulose 5-phosphate => L-3,4-Dihydroxybutan-2-one 4-phosphate. D-Ribulose 5-phosphate <=> L-3,4-Dihydroxybutan-2-one 4-phosphate + Formate (R07281, EC 4.1.99.12). Catalysed by 3,4-dihydroxy 2-butanone 4-phosphate synthase / GTP cyclohydrolase II: LH20_14685, LH20_21405.
6. 5-Amino-6-(1-D-ribitylamino)uracil + L-3,4-Dihydroxybutan-2-one 4-phosphate => 6,7-Dimethyl-8-(D-ribityl)lumazine. 5-Amino-6-(1-D-ribitylamino)uracil + L-3,4-Dihydroxybutan-2-one 4-phosphate <=> 6,7-Dimethyl-8-(D-ribityl)lumazine + 2 H2O + Orthophosphate (R04457, EC 2.5.1.78). Catalysed by 6,7-dimethyl-8-ribityllumazine synthase: LH20_21400.
7. 6,7-Dimethyl-8-(D-ribityl)lumazine => Riboflavin. 2 6,7-Dimethyl-8-(D-ribityl)lumazine <=> Riboflavin + 5-Amino-6-(1-D-ribitylamino)uracil (R00066, EC 2.5.1.9). Catalysed by riboflavin synthase: LH20_21355.
8. Riboflavin => FMN. ATP + Riboflavin <=> ADP + FMN (R00549, EC 2.7.1.26). Catalysed by riboflavin kinase / FMN adenylyltransferase: LH20_18280.
9. FMN => FAD. ATP + FMN <=> Diphosphate + FAD (R00161, EC 2.7.7.2). Catalysed by riboflavin kinase / FMN adenylyltransferase: LH20_18280.

Further reactions:
Reduced FMN => Dimethylbenzimidazole. Reduced FMN + Oxygen <=> Dimethylbenzimidazole + D-Erythrose 4-phosphate + H2O (R09083, EC 1.13.11.79). Catalysed by 5,6-dimethylbenzimidazole synthase: LH20_21890.
Dimethylallyl diphosphate => Dimethylallyl phosphate. Dimethylallyl diphosphate + H2O <=> Dimethylallyl phosphate + Orthophosphate (R12896, EC 3.6.1.-). Catalysed by ADP-ribose diphosphatase: LH20_15010.

Compounds on the reference map, across all species:
FAD; GTP; FMN; D-Ribulose 5-phosphate; Dimethylallyl diphosphate; Riboflavin; Ribitol; Reduced riboflavin; 5-Amino-6-(5'-phosphoribosylamino)uracil; 2,5-Diamino-6-(5-phospho-D-ribosylamino)pyrimidin-4(3H)-one; FADH2; Prenol; Lumichrome; Reduced FMN; Dimethylbenzimidazole; 6,7-Dimethyl-8-(D-ribityl)lumazine; 5-Amino-6-(5'-phospho-D-ribitylamino)uracil; 5-Amino-6-(1-D-ribitylamino)uracil; 7-Hydroxy-6-methyl-8-ribityllumazine; L-3,4-Dihydroxybutan-2-one 4-phosphate; 2-Amino-5-formylamino-6-(5-phospho-D-ribosylamino)pyrimidin-4(3H)-one; 2,5-Diamino-6-(5-phospho-D-ribitylamino)pyrimidin-4(3H)-one; Dimethylallyl phosphate; Prenylated FMNH2

The pathway described above: Riboflavin metabolism - Sphingopyxis sp. 113P3
KEGG pathway sphp00740
Class: Metabolism > Metabolism of cofactors and vitamins

Related pathways:
Pentose phosphate pathway; Pentose and glucuronate interconversions; Purine metabolism; Porphyrin metabolism; Terpenoid backbone biosynthesis
